Biotin metabolism - Rickettsia prowazekii BuV67-CWPP
KEGG pathway rpo00780
Organism: Rickettsia prowazekii BuV67-CWPP (Prokaryotes > Bacteria > Alphaproteobacteria > Rickettsia)
Derived from the reference map by orthology, which does not show that the pathway is active here.
Class: Metabolism > Metabolism of cofactors and vitamins

Pimeloyl-ACP biosynthesis, BioC-BioH pathway, malonyl-ACP => pimeloyl-ACP (module M00572, partly present)
Step 1: Malonyl-[acyl-carrier protein] => Malonyl-[acp] methyl ester. Reaction R09543. No gene is listed for this step.
Step 2: Malonyl-[acp] methyl ester => 3-Ketoglutaryl-[acp] methyl ester. Malonyl-[acp] methyl ester + Malonyl-[acyl-carrier protein] <=> 3-Ketoglutaryl-[acp] methyl ester + CO2 + Acyl-carrier protein (R10115, EC 2.3.1.179). Catalysed by 3-oxoacyl-[acyl-carrier-protein] synthase II: MA1_03700.
Step 3: 3-Ketoglutaryl-[acp] methyl ester => 3-Hydroxyglutaryl-[acp] methyl ester. 3-Ketoglutaryl-[acp] methyl ester + NADPH + H+ <=> 3-Hydroxyglutaryl-[acp] methyl ester + NADP+ (R10116, EC 1.1.1.100). Catalysed by 3-oxoacyl-[acyl-carrier protein] reductase: fabG (MA1_03690).
Step 4: 3-Hydroxyglutaryl-[acp] methyl ester => Enoylglutaryl-[acp] methyl ester. 3-Hydroxyglutaryl-[acp] methyl ester <=> Enoylglutaryl-[acp] methyl ester + H2O (R10117, EC 4.2.1.59). Catalysed by 3-hydroxyacyl-[acyl-carrier-protein] dehydratase: fabZ (MA1_00035).
Step 5: Enoylglutaryl-[acp] methyl ester => Glutaryl-[acp] methyl ester. Enoylglutaryl-[acp] methyl ester + NADPH + H+ <=> Glutaryl-[acp] methyl ester + NADP+ (R10118, EC 1.3.1.10). Catalysed by enoyl-[acyl-carrier protein] reductase I: MA1_01775.
Step 6: Glutaryl-[acp] methyl ester => 3-Ketopimeloyl-[acp] methyl ester. Glutaryl-[acp] methyl ester + Malonyl-[acyl-carrier protein] <=> 3-Ketopimeloyl-[acp] methyl ester + CO2 + Acyl-carrier protein (R10119, EC 2.3.1.179). Catalysed by 3-oxoacyl-[acyl-carrier-protein] synthase II: MA1_03700.
Step 7: 3-Ketopimeloyl-[acp] methyl ester => 3-Hydroxypimeloyl-[acp] methyl ester. 3-Ketopimeloyl-[acp] methyl ester + NADPH + H+ <=> 3-Hydroxypimeloyl-[acp] methyl ester + NADP+ (R10120, EC 1.1.1.100). Catalysed by 3-oxoacyl-[acyl-carrier protein] reductase: fabG.
Step 8: 3-Hydroxypimeloyl-[acp] methyl ester => Enoylpimeloyl-[acp] methyl ester. 3-Hydroxypimeloyl-[acp] methyl ester <=> Enoylpimeloyl-[acp] methyl ester + H2O (R10121, EC 4.2.1.59). Catalysed by 3-hydroxyacyl-[acyl-carrier-protein] dehydratase: fabZ.
Step 9: Enoylpimeloyl-[acp] methyl ester => Pimeloyl-[acyl-carrier protein] methyl ester. Enoylpimeloyl-[acp] methyl ester + NADPH + H+ <=> Pimeloyl-[acyl-carrier protein] methyl ester + NADP+ (R10122, EC 1.3.1.10). Catalysed by enoyl-[acyl-carrier protein] reductase I: MA1_01775.
Step 10: Pimeloyl-[acyl-carrier protein] methyl ester => Pimeloyl-[acyl-carrier protein]. Reaction R09725. No gene is listed for this step.

Further reactions
- Biotin => Biotinyl-5'-AMP. ATP + Biotin <=> Diphosphate + Biotinyl-5'-AMP (R01074, EC 6.3.4.15). Catalysed by BirA family transcriptional regulator, biotin operon repressor / biotin---[acetyl-CoA-carboxylase] ligase: MA1_02555.
- Biotinyl-5'-AMP => Holo-[carboxylase]. Biotinyl-5'-AMP + Apo-[carboxylase] <=> AMP + Holo-[carboxylase] (R05145, EC 6.3.4.15). Catalysed by BirA family transcriptional regulator, biotin operon repressor / biotin---[acetyl-CoA-carboxylase] ligase: MA1_02555.
